A KEGG organism pathway
Organism: Zymomonas mobilis subsp. pomaceae ATCC 29192 (Prokaryotes > Bacteria > Alphaproteobacteria > Zymomonas)
Projected from a reference pathway through KEGG orthologs, so not all of it need apply to this organism.

Reaction sequence 1
(1) Pyruvate => (S)-2-Acetolactate. (S)-2-Acetolactate + CO2 <=> 2 Pyruvate (R00226, EC 2.2.1.6). Catalysed by acetolactate synthase I/II/III large subunit: Zymop_0157, Zymop_0545; acetolactate synthase I/III small subunit: Zymop_0156.
(2) (S)-2-Acetolactate <=> 3-Hydroxy-3-methyl-2-oxobutanoic acid (R05071, EC 1.1.1.86). Catalysed by ketol-acid reductoisomerase: Zymop_0155.
(3) 3-Hydroxy-3-methyl-2-oxobutanoic acid => (R)-2,3-Dihydroxy-3-methylbutanoate. (R)-2,3-Dihydroxy-3-methylbutanoate + NADP+ <=> 3-Hydroxy-3-methyl-2-oxobutanoic acid + NADPH + H+ (R04440, EC 1.1.1.86). Catalysed by ketol-acid reductoisomerase: Zymop_0155.
Alternative to steps 2-3: (S)-2-Acetolactate => (R)-2,3-Dihydroxy-3-methylbutanoate. (R)-2,3-Dihydroxy-3-methylbutanoate + NADP+ <=> (S)-2-Acetolactate + NADPH + H+ (R04439, EC 1.1.1.86). Catalysed by ketol-acid reductoisomerase: Zymop_0155.
(4) (R)-2,3-Dihydroxy-3-methylbutanoate => 3-Methyl-2-oxobutanoic acid. (R)-2,3-Dihydroxy-3-methylbutanoate <=> 3-Methyl-2-oxobutanoic acid + H2O (R04441, EC 4.2.1.9). Catalysed by dihydroxy-acid dehydratase: Zymop_1000.
(5) 3-Methyl-2-oxobutanoic acid <=> L-Valine. L-Valine + 2-Oxoglutarate <=> 3-Methyl-2-oxobutanoic acid + L-Glutamate (R01214, EC 2.6.1.42). Catalysed by branched-chain amino acid aminotransferase: Zymop_0355.
(6) New starting compound: 2-Oxobutanoate => (S)-2-Aceto-2-hydroxybutanoate. Pyruvate + 2-Oxobutanoate <=> (S)-2-Aceto-2-hydroxybutanoate + CO2 (R08648, EC 2.2.1.6). Catalysed by acetolactate synthase I/II/III large subunit: Zymop_0157, Zymop_0545; acetolactate synthase I/III small subunit: Zymop_0156.
(7) (S)-2-Aceto-2-hydroxybutanoate <=> (R)-3-Hydroxy-3-methyl-2-oxopentanoate (R05069, EC 1.1.1.86). Catalysed by ketol-acid reductoisomerase: Zymop_0155.
(8) (R)-3-Hydroxy-3-methyl-2-oxopentanoate => (R)-2,3-Dihydroxy-3-methylpentanoate. (R)-2,3-Dihydroxy-3-methylpentanoate + NADP+ <=> (R)-3-Hydroxy-3-methyl-2-oxopentanoate + NADPH + H+ (R05068, EC 1.1.1.86). Catalysed by ketol-acid reductoisomerase: Zymop_0155.
(9) (R)-2,3-Dihydroxy-3-methylpentanoate => (S)-3-Methyl-2-oxopentanoic acid. (R)-2,3-Dihydroxy-3-methylpentanoate <=> (S)-3-Methyl-2-oxopentanoic acid + H2O (R05070, EC 4.2.1.9). Catalysed by dihydroxy-acid dehydratase: Zymop_1000.
(10) (S)-3-Methyl-2-oxopentanoic acid <=> L-Isoleucine. L-Isoleucine + 2-Oxoglutarate <=> (S)-3-Methyl-2-oxopentanoic acid + L-Glutamate (R02199, EC 2.6.1.42). Catalysed by branched-chain amino acid aminotransferase: Zymop_0355.

Reaction sequence 2
(1) Oxaloacetate + Acetyl-CoA => Citrate. Citrate + CoA <=> Acetyl-CoA + H2O + Oxaloacetate (R00351, EC 2.3.3.1). Catalysed by citrate synthase: Zymop_1183.
(2) Citrate => Isocitrate. Citrate <=> cis-Aconitate + H2O (R01325, EC 4.2.1.3). Catalysed by aconitate hydratase A / 2-methylisocitrate dehydratase: Zymop_0673. Then: Isocitrate <=> cis-Aconitate + H2O (R01900, EC 4.2.1.3). Catalysed by aconitate hydratase A / 2-methylisocitrate dehydratase: Zymop_0673. Alternatively: Citrate <=> Isocitrate (R01324, EC 4.2.1.3). Catalysed by aconitate hydratase A / 2-methylisocitrate dehydratase: Zymop_0673.
(3) Isocitrate => 2-Oxoglutarate. Isocitrate + NADP+ <=> Oxalosuccinate + NADPH + H+ (R01899, EC 1.1.1.42). Catalysed by isocitrate dehydrogenase: Zymop_0672. Then: Oxalosuccinate <=> 2-Oxoglutarate + CO2 (R00268, EC 1.1.1.42). Catalysed by isocitrate dehydrogenase: Zymop_0672. Alternatively: Isocitrate + NADP+ <=> 2-Oxoglutarate + CO2 + NADPH + H+ (R00267, EC 1.1.1.42). Catalysed by isocitrate dehydrogenase: Zymop_0672.

Reaction sequence 3
(1) L-Glutamate => N-Acetyl-L-glutamate. Acetyl-CoA + L-Glutamate <=> CoA + N-Acetyl-L-glutamate (R00259, EC 2.3.1.1). Catalysed by glutamate N-acetyltransferase / amino-acid N-acetyltransferase: Zymop_0345.
(2) N-Acetyl-L-glutamate => N-Acetyl-L-glutamate 5-phosphate. ATP + N-Acetyl-L-glutamate <=> ADP + N-Acetyl-L-glutamate 5-phosphate (R02649, EC 2.7.2.8). Catalysed by acetylglutamate kinase: Zymop_1602.
(3) N-Acetyl-L-glutamate 5-phosphate => N-Acetyl-L-glutamate 5-semialdehyde. N-Acetyl-L-glutamate 5-semialdehyde + Orthophosphate + NADP+ <=> N-Acetyl-L-glutamate 5-phosphate + NADPH + H+ (R03443, EC 1.2.1.38). Catalysed by N-acetyl-gamma-glutamyl-phosphate reductase: Zymop_0458.
(4) N-Acetyl-L-glutamate 5-semialdehyde => N-Acetylornithine. N-Acetylornithine + 2-Oxoglutarate <=> N-Acetyl-L-glutamate 5-semialdehyde + L-Glutamate (R02283, EC 2.6.1.11). Catalysed by acetylornithine/N-succinyldiaminopimelate aminotransferase: Zymop_0799.
(5) N-Acetylornithine => L-Ornithine. N-Acetylornithine + L-Glutamate <=> L-Ornithine + N-Acetyl-L-glutamate (R02282, EC 2.3.1.35). Catalysed by glutamate N-acetyltransferase / amino-acid N-acetyltransferase: Zymop_0345.

Reaction sequence 4
(1) 3-Methyl-2-oxobutanoic acid + Acetyl-CoA => alpha-Isopropylmalate. alpha-Isopropylmalate + CoA <=> Acetyl-CoA + 3-Methyl-2-oxobutanoic acid + H2O (R01213, EC 2.3.3.13). Catalysed by 2-isopropylmalate synthase: Zymop_0364.
(2) alpha-Isopropylmalate => (2R,3S)-3-Isopropylmalate. alpha-Isopropylmalate <=> 2-Isopropylmaleate + H2O (R03968, EC 4.2.1.33). Catalysed by 3-isopropylmalate/(R)-2-methylmalate dehydratase large subunit: Zymop_1121; 3-isopropylmalate/(R)-2-methylmalate dehydratase small subunit: Zymop_1120. Then: (2R,3S)-3-Isopropylmalate <=> 2-Isopropylmaleate + H2O (R04001, EC 4.2.1.33). Catalysed by 3-isopropylmalate/(R)-2-methylmalate dehydratase large subunit: Zymop_1121; 3-isopropylmalate/(R)-2-methylmalate dehydratase small subunit: Zymop_1120.
(3) (2R,3S)-3-Isopropylmalate => 4-Methyl-2-oxopentanoate. (2R,3S)-3-Isopropylmalate + NAD+ <=> (2S)-2-Isopropyl-3-oxosuccinate + NADH + H+ (R04426, EC 1.1.1.85). Catalysed by 3-isopropylmalate dehydrogenase: Zymop_0553. Then: 4-Methyl-2-oxopentanoate + CO2 <=> (2S)-2-Isopropyl-3-oxosuccinate (R01652). Non-enzymatic.

Reaction sequence 5 (genes listed for only part of it)
(1) Pyruvate => (R)-2-Methylmalate. Reaction R07399. No gene is listed for this step.
(2) (R)-2-Methylmalate => 2-Methylmaleate. (R)-2-Methylmalate <=> 2-Methylmaleate + H2O (R03896, EC 4.2.1.35). Catalysed by 3-isopropylmalate/(R)-2-methylmalate dehydratase large subunit: Zymop_1121; 3-isopropylmalate/(R)-2-methylmalate dehydratase small subunit: Zymop_1120.
(3) 2-Methylmaleate => D-erythro-3-Methylmalate. 2-Methylmaleate + H2O <=> D-erythro-3-Methylmalate (R03898, EC 4.2.1.35). Catalysed by 3-isopropylmalate/(R)-2-methylmalate dehydratase large subunit: Zymop_1121; 3-isopropylmalate/(R)-2-methylmalate dehydratase small subunit: Zymop_1120.
(4) D-erythro-3-Methylmalate => 2-Oxobutanoate. 2-Oxobutanoate + CO2 + NADH + H+ <=> D-erythro-3-Methylmalate + NAD+ (R00994, EC 1.1.1.85). Catalysed by 3-isopropylmalate dehydrogenase: Zymop_0553.

Further reactions
L-Aspartate => 4-Phospho-L-aspartate. ATP + L-Aspartate <=> ADP + 4-Phospho-L-aspartate (R00480, EC 2.7.2.4). Catalysed by aspartate kinase: Zymop_1462.
4-Phospho-L-aspartate => L-Aspartate 4-semialdehyde. L-Aspartate 4-semialdehyde + Orthophosphate + NADP+ <=> 4-Phospho-L-aspartate + NADPH + H+ (R02291, EC 1.2.1.11). Catalysed by aspartate-semialdehyde dehydrogenase: Zymop_1659.
Links 2-Oxoglutarate + L-Phenylalanine and L-Glutamate + Phenylpyruvate. L-Phenylalanine + 2-Oxoglutarate <=> Phenylpyruvate + L-Glutamate (R00694, EC 2.6.1.1). Catalysed by aspartate aminotransferase: Zymop_0855.
Links 2-Oxoglutarate + L-Tyrosine and L-Glutamate + 3-(4-Hydroxyphenyl)pyruvate. L-Tyrosine + 2-Oxoglutarate <=> 3-(4-Hydroxyphenyl)pyruvate + L-Glutamate (R00734, EC 2.6.1.1). Catalysed by aspartate aminotransferase: Zymop_0855.
2-Oxoglutarate => Succinyl-CoA. 2-Oxoglutarate + CoA + NAD+ <=> Succinyl-CoA + CO2 + NADH + H+ (R08549, EC 1.2.1.105). Catalysed by dihydrolipoyl dehydrogenase: Zymop_0706.
2-Oxoadipate => Glutaryl-CoA. 2-Oxoadipate + CoA + NAD+ <=> Glutaryl-CoA + CO2 + NADH + H+ (R01933, EC 1.2.1.-). Catalysed by dihydrolipoyl dehydrogenase: Zymop_0706.
Pyruvate => Acetyl-CoA. Pyruvate + CoA + NAD+ <=> Acetyl-CoA + CO2 + NADH + H+ (R00209, EC 1.2.1.104). Catalysed by pyruvate dehydrogenase E1 component subunit alpha: Zymop_1505; pyruvate dehydrogenase E1 component subunit beta: Zymop_1506; dihydrolipoyl dehydrogenase: Zymop_0706; pyruvate dehydrogenase E2 component (dihydrolipoyllysine-residue acetyltransferase): Zymop_0708.
3-Methyl-2-oxobutanoic acid => 2-Methylpropanoyl-CoA. 3-Methyl-2-oxobutanoic acid + CoA + NAD+ <=> 2-Methylpropanoyl-CoA + CO2 + NADH + H+ (R01210, EC 1.2.1.25). Catalysed by dihydrolipoyl dehydrogenase: Zymop_0706.
2-Oxobutanoate <=> (S)-2-Aminobutanoate. (S)-2-Aminobutanoate + 2-Oxoglutarate <=> 2-Oxobutanoate + L-Glutamate (R10991, EC 2.6.1.42). Catalysed by branched-chain amino acid aminotransferase: Zymop_0355.
(S)-3-Methyl-2-oxopentanoic acid => (S)-2-Methylbutanoyl-CoA. (S)-3-Methyl-2-oxopentanoic acid + CoA + NAD+ <=> (S)-2-Methylbutanoyl-CoA + CO2 + NADH + H+ (R03171, EC 1.2.1.25). Catalysed by dihydrolipoyl dehydrogenase: Zymop_0706.
Oxaloacetate <=> L-Aspartate. L-Aspartate + 2-Oxoglutarate <=> Oxaloacetate + L-Glutamate (R00355, EC 2.6.1.1). Catalysed by aspartate aminotransferase: Zymop_0855.
alpha-Isopropylmalate => (2R,3S)-3-Isopropylmalate. (2R,3S)-3-Isopropylmalate <=> alpha-Isopropylmalate (R10170, EC 4.2.1.33). Catalysed by 3-isopropylmalate/(R)-2-methylmalate dehydratase large subunit: Zymop_1121; 3-isopropylmalate/(R)-2-methylmalate dehydratase small subunit: Zymop_1120.
(2R,3S)-3-Isopropylmalate => 4-Methyl-2-oxopentanoate. (2R,3S)-3-Isopropylmalate + NAD+ <=> 4-Methyl-2-oxopentanoate + CO2 + NADH + H+ (R10052, EC 1.1.1.85). Catalysed by 3-isopropylmalate dehydrogenase: Zymop_0553.
4-Methyl-2-oxopentanoate <=> L-Leucine. L-Leucine + 2-Oxoglutarate <=> 4-Methyl-2-oxopentanoate + L-Glutamate (R01090, EC 2.6.1.42). Catalysed by branched-chain amino acid aminotransferase: Zymop_0355.
4-Methyl-2-oxopentanoate => 3-Methylbutanoyl-CoA. 4-Methyl-2-oxopentanoate + CoA + NAD+ <=> 3-Methylbutanoyl-CoA + CO2 + NADH + H+ (R01651, EC 1.2.1.25). Catalysed by dihydrolipoyl dehydrogenase: Zymop_0706.
2-(2'-Methylthio)ethylmalic acid <=> 3-(2'-Methylthio)ethylmalic acid (R08620, EC 4.2.1.170). Catalysed by 3-isopropylmalate/(R)-2-methylmalate dehydratase large subunit: Zymop_1121.
Links 2-Oxo-5-methylthiopentanoic acid and Homomethionine. 2-Oxo-5-methylthiopentanoic acid + L-Amino acid <=> Homomethionine + 2-Oxo acid (R08622, EC 2.6.1.-). Catalysed by branched-chain amino acid aminotransferase: Zymop_0355.
2-(3'-Methylthio)propylmalic acid <=> 3-(3'-Methylthio)propylmalic acid (R08624, EC 4.2.1.170). Catalysed by 3-isopropylmalate/(R)-2-methylmalate dehydratase large subunit: Zymop_1121.
Links 2-Oxo-6-methylthiohexanoic acid and Dihomomethionine. 2-Oxo-6-methylthiohexanoic acid + L-Amino acid <=> Dihomomethionine + 2-Oxo acid (R08626, EC 2.6.1.-). Catalysed by branched-chain amino acid aminotransferase: Zymop_0355.
2-(4'-Methylthio)butylmalic acid <=> 3-(4'-Methylthio)butylmalic acid (R08628, EC 4.2.1.170). Catalysed by 3-isopropylmalate/(R)-2-methylmalate dehydratase large subunit: Zymop_1121.
2-(5'-Methylthio)pentylmalic acid <=> 3-(5'-Methylthio)pentylmalic acid (R08634, EC 4.2.1.170). Catalysed by 3-isopropylmalate/(R)-2-methylmalate dehydratase large subunit: Zymop_1121.
2-(6'-Methylthio)hexylmalic acid <=> 3-(6'-Methylthio)hexylmalic acid (R08641, EC 4.2.1.170). Catalysed by 3-isopropylmalate/(R)-2-methylmalate dehydratase large subunit: Zymop_1121.
2-(7'-Methylthio)heptylmalic acid <=> 3-(7'-Methylthio)heptylmalic acid (R08645, EC 4.2.1.170). Catalysed by 3-isopropylmalate/(R)-2-methylmalate dehydratase large subunit: Zymop_1121.

This pathway is 2-Oxocarboxylic acid metabolism - Zymomonas mobilis subsp. pomaceae ATCC 29192.
KEGG pathway zmp01210
Class: Pathway map

2-Oxocarboxylic acids, also called 2-oxo acids and alpha-keto acids, are the most elementary set of metabolites that includes pyruvate (2-oxopropanoate), 2-oxobutanoate, oxaloacetate (2-oxosuccinate) and 2-oxoglutarate. This diagram illustrates the architecture of chain extension and modification reaction modules for 2-oxocarboxylic acids. The chain extension module RM001 is a tricarboxylic pathway where acetyl-CoA derived carbon is used to extend the chain length by one. The chain modification modules RM002 (including RM032) and RM033, together with a reductive amination step (RC00006 or RC00036), generate basic and branched-chain amino acids, respectively. The modification module RM030 is used in the biosynthesis of glucosinolates, a class of plant secondary metabolites, for conversion to oxime followed by addition of thio-glucose moiety. Furthermore, the chain extension from 2-oxoadipate to 2-oxosuberate is followed by coenzyme B biosynthesis in methonogenic archaea.

Modules complete in this genome
Valine/isoleucine biosynthesis, pyruvate => valine / 2-oxobutanoate => isoleucine (M00019)
Ornithine biosynthesis, glutamate => ornithine (M00028)
Citrate cycle, first carbon oxidation, oxaloacetate => 2-oxoglutarate (M00010)
Leucine biosynthesis, 2-oxoisovalerate => 2-oxoisocaproate (M00432)
Pyruvate oxidation, pyruvate => acetyl-CoA (M00307)

Related pathways
Citrate cycle (TCA cycle); Arginine biosynthesis; Alanine, aspartate and glutamate metabolism; Glycine, serine and threonine metabolism; Cysteine and methionine metabolism; Valine, leucine and isoleucine biosynthesis; Lysine biosynthesis; Lysine degradation; Pyruvate metabolism; Propanoate metabolism; Methane metabolism
